BF_RA_Cellulose (itsamit/BovineGut): Reactions with no subsystem (part 3 of 6)
Organism: an organism or community that the file does not name
835 reactions and 471 genes.

310. L-Serine hydro-lyase (adding homocysteine) (rxn00953_c0ra), EC 4.2.1.22
   L-Serine + Homocysteine <-> Cystathionine + H2O  (c0ra)
   Genes: fig|6666666.1104744.peg.2628 or fig|6666666.1104744.peg.2628

311. 2,6-dioxo-6-phenylhexanoate:NADP+ delta2-oxidoreductase (rxn02479_c0ra), EC 1.3.1.40
   2,6-Dioxo-6-phenylhexanoate + NADP <-> 2,6-Dioxo-6-phenylhexa-3-enoate + NADPH + H+  (c0ra)
   Genes: fig|6666666.1104744.peg.1283

312. diacylglycerol kinase (n-C14:1) (rxn08296_c0ra), EC 2.7.1.107
   1,2-Diacyl-sn-glycerol ditetradec-7-enoyl + ATP <-> 1,2-ditetradec-7-enoyl-sn-glycerol 3-phosphate + ADP  (c0ra)
   Genes: fig|6666666.1104744.peg.1988

313. CDP-diacylglycerol synthetase (n-C14:1) (rxn08308_c0ra), EC 2.7.7.41
   CTP + 1,2-ditetradec-7-enoyl-sn-glycerol 3-phosphate <-> CDP-1,2-ditetradec-7-enoylglycerol + PPi + H+  (c0ra)
   Genes: fig|6666666.1104744.peg.2297

314. Phosphatidylserine syntase (n-C14:1) (rxn09207_c0ra), EC 2.7.8.8
   L-Serine + CDP-1,2-ditetradec-7-enoylglycerol -> CMP + 2 H+ + phosphatidylserine ditetradec-7-enoyl  (c0ra)
   Genes: fig|6666666.1104744.peg.360

315. Phosphatidylserine decarboxylase (n-C14:1) (rxn09199_c0ra), EC 4.1.1.65
   phosphatidylserine ditetradec-7-enoyl + 2 H+ <-> phosphatidylethanolamine ditetradec-7-enoyl + CO2  (c0ra)
   Genes: fig|6666666.1104744.peg.358

316. Formate:dihydrofolate ligase (ADP-forming) (rxn01604_c0ra), EC 6.3.4.17
   Dihydrofolate + ATP + Formate <-> 10-Formyldihydrofolate + ADP + Phosphate  (c0ra)
   Genes: fig|6666666.1104744.peg.229

317. O3 acetyl L serine thiosulfate 2 amino 2 carboxyethyltransferase reducing L cysteine forming (rxn05733_c0ra), EC 2.5.1.47, 2.5.1.49
   H2S2O3 + O-Acetyl-L-serine + trdrd -> Acetate + Sulfite + H+ + L-Cysteine + trdox  (c0ra)
   Genes: fig|6666666.1104744.peg.2042 or fig|6666666.1104744.peg.88 or fig|6666666.1104744.peg.2106

318. rxn02687 (rxn02687_c0ra), EC 1.1.1.379, 1.2.1.-
   (R)-Mandelate + NAD <-> Benzoylformate + NADH + H+  (c0ra)
   Genes: fig|6666666.1104744.peg.2404

319. 4-methyl-pentanoyl-ACP:malonyl-[acyl-carrier-protein] C-acyltransferase (decarboxylating) (rxn05413_c0ra), EC 2.3.1.0
   4-methyl-pentanoyl-ACP + Malonyl-acyl-carrierprotein- -> 6-methyl-3-oxo-heptanoyl-ACP + CO2 + ACP  (c0ra)
   Genes: (fig|6666666.1104744.peg.3400 or fig|6666666.1104744.peg.2093) and (fig|6666666.1104744.peg.3394)

320. reduced riboflavin NAD plus oxidoreductase (rxn08521_c0ra), EC 1.5.1.30, 1.5.1.41
   Riboflavin + NADH + 2 H+ <-> Reduced riboflavin + NAD  (c0ra)
   Genes: fig|6666666.1104744.peg.3470

321. NAD(P) transhydrogenase (rxn10125_c0ra), EC 1.6.1.1
   NADH + NADP <-> NAD + NADPH  (c0ra)
   Genes: (fig|6666666.1104744.peg.1094 or fig|6666666.1104744.peg.1393) and unknown gene

322. NAD kinase (dTTP) (rxn10060_c0ra), EC 2.7.1.23
   TTP + NAD <-> NADP + H+ + dTDP  (c0ra)
   Genes: fig|6666666.1104744.peg.2123

323. methionyl aminopeptidase (rxn12638_c0ra)
   gly-pro-L + H2O -> Glycine + L-Proline  (c0ra)
   Genes: fig|6666666.1104744.peg.65 or fig|6666666.1104744.peg.469

324. FACOAL150(anteiso) (rxn05248_c0ra), EC 6.2.1.3
   fa4 + ATP + CoA -> fa4coa + PPi + AMP  (c0ra)
   Genes: fig|6666666.1104744.peg.3146 or fig|6666666.1104744.peg.945 or fig|6666666.1104744.peg.1131 or fig|6666666.1104744.peg.1270

325. 1-tetradecanoyl-sn-glycerol 3-phosphate O-acyltransferase (n-C12:0) (rxn08083_c0ra), EC 2.3.1.51
   Dodecanoyl-ACP + H+ + 1-dodecanoyl-sn-glycerol 3-phosphate -> 1,2-didodecanoyl-sn-glycerol 3-phosphate + ACP  (c0ra)
   Genes: fig|6666666.1104744.peg.1269

326. CDP-diacylglycerol synthetase (n-C12:0) (rxn08306_c0ra), EC 2.7.7.41
   CTP + 1,2-didodecanoyl-sn-glycerol 3-phosphate <-> CDP-1,2-didodecanoylglycerol + PPi + H+  (c0ra)
   Genes: fig|6666666.1104744.peg.2297

327. Phosphatidylserine syntase (n-C12:0) (rxn09205_c0ra), EC 2.7.8.8
   L-Serine + CDP-1,2-didodecanoylglycerol -> CMP + 2 H+ + phosphatidylserine didodecanoyl  (c0ra)
   Genes: fig|6666666.1104744.peg.360

328. Phosphatidylserine decarboxylase (n-C12:0) (rxn09197_c0ra), EC 4.1.1.65
   phosphatidylserine didodecanoyl + 2 H+ <-> phosphatidylethanolamine didodecanoyl + CO2  (c0ra)
   Genes: fig|6666666.1104744.peg.358

329. diacylglycerol kinase (n-C12:0) (rxn08294_c0ra), EC 2.7.1.107
   1,2-Diacyl-sn-glycerol didodecanoyl + ATP <-> ADP + 1,2-didodecanoyl-sn-glycerol 3-phosphate  (c0ra)
   Genes: fig|6666666.1104744.peg.1988

330. 6-methyl-heptanoyl-ACP:malonyl-[acyl-carrier-protein] C-acyltransferase (decarboxylating) (rxn05417_c0ra), EC 2.3.1.0
   6-methyl-heptanoyl-ACP + Malonyl-acyl-carrierprotein- -> 8-methyl-3-oxo-nonanoyl-ACP + CO2 + ACP  (c0ra)
   Genes: (fig|6666666.1104744.peg.3400 or fig|6666666.1104744.peg.2093) and (fig|6666666.1104744.peg.3394)

331. Biuret amidohydrolase (rxn03848_c0ra), EC 3.5.1.84
   Biuret + H2O + H+ <-> Urea + CO2 + NH3  (c0ra)
   Genes: fig|6666666.1104744.peg.1966 or fig|6666666.1104744.peg.2655

332. D ribose aldose ketose isomerase (rxn00798_c0ra), EC 5.3.1.20
   D-Ribose <-> D-Ribulose  (c0ra)
   Genes: fig|6666666.1104744.peg.2019

333. diacylglycerol kinase (n-C18:1) (rxn08300_c0ra), EC 2.7.1.107
   1,2-Diacyl-sn-glycerol dioctadec-11-enoyl + ATP <-> 1,2-dioctadec-11-enoyl-sn-glycerol 3-phosphate + ADP  (c0ra)
   Genes: fig|6666666.1104744.peg.1988

334. CDP-diacylglycerol synthetase (n-C18:1) (rxn08312_c0ra), EC 2.7.7.41
   CTP + 1,2-dioctadec-11-enoyl-sn-glycerol 3-phosphate <-> PPi + H+ + CDP-1,2-dioctadec-11-enoylglycerol  (c0ra)
   Genes: fig|6666666.1104744.peg.2297

335. Phosphatidylserine syntase (n-C18:1) (rxn09211_c0ra), EC 2.7.8.8
   L-Serine + CDP-1,2-dioctadec-11-enoylglycerol -> phosphatidylserine dioctadec-11-enoyl + CMP + 2 H+  (c0ra)
   Genes: fig|6666666.1104744.peg.360

336. Phosphatidylserine decarboxylase (n-C18:1) (rxn09203_c0ra), EC 4.1.1.65
   2 H+ + phosphatidylserine dioctadec-11-enoyl <-> phosphatidylethanolamine dioctadec-11-enoyl + CO2  (c0ra)
   Genes: fig|6666666.1104744.peg.358

337. diacylglycerol kinase (n-C16:0) (rxn08297_c0ra), EC 2.7.1.107
   1,2-Diacyl-sn-glycerol dihexadecanoyl + ATP <-> 1,2-dihexadecanoyl-sn-glycerol 3-phosphate + ADP  (c0ra)
   Genes: fig|6666666.1104744.peg.1988

338. CDP-diacylglycerol synthetase (n-C16:0) (rxn08309_c0ra), EC 2.7.7.41
   CTP + 1,2-dihexadecanoyl-sn-glycerol 3-phosphate <-> PPi + H+ + CDP-1,2-dihexadecanoylglycerol  (c0ra)
   Genes: fig|6666666.1104744.peg.2297

339. Phosphatidylserine syntase (n-C16:0) (rxn09208_c0ra), EC 2.7.8.8
   L-Serine + CDP-1,2-dihexadecanoylglycerol -> CMP + 2 H+ + phosphatidylserine dihexadecanoyl  (c0ra)
   Genes: fig|6666666.1104744.peg.360

340. Phosphatidylserine decarboxylase (n-C16:0) (rxn09200_c0ra), EC 4.1.1.65
   phosphatidylserine dihexadecanoyl + 2 H+ <-> phosphatidylethanolamine dihexadecanoyl + CO2  (c0ra)
   Genes: fig|6666666.1104744.peg.358

341. Undecaprenyl-diphospho-N-acetylmuramoyl-(N-acetylglucosamine)- (rxn03406_c0ra), EC 6.3.1.2
   Undecaprenyl-diphospho-N-acetylmuramoyl-(N-acetylglucosamine)-L-alanyl-D-glutamyl-L-lysyl-D-alanyl-D-alanine + ATP + NH3 -> Undecaprenyl-diphospho-N-acetylmuramoyl-(N-acetylglucosamine)-L-alanyl-D-glutaminyl-L-lysyl-D-alanyl-D-alanine + ADP + Phosphate + H+  (c0ra)
   Genes: fig|6666666.1104744.peg.2829

342. guanylate kinase (GMP:dATP) (rxn09562_c0ra)
   dATP + H+ + GMP <-> dADP + GDP  (c0ra)
   Genes: fig|6666666.1104744.peg.1963

343. rxn03282 (rxn03282_c0ra), EC 1.1.1.1
   5beta-Cholestane-3alpha,7alpha,26-triol + NAD <-> 3alpha,7alpha-Dihydroxy-5beta-cholestan-26-al + NADH + H+  (c0ra)
   Genes: fig|6666666.1104744.peg.3437 or fig|6666666.1104744.peg.3371 or fig|6666666.1104744.peg.3680

344. RNA transcription (rxn13784_c0ra)
   -> RNA transcription  (c0ra)
   Genes: (fig|6666666.1104744.peg.72) and unknown genes and (fig|6666666.1104744.peg.3336 or fig|6666666.1104744.peg.3610) and (fig|6666666.1104744.peg.1654) and unknown genes and (fig|6666666.1104744.peg.3161) and unknown gene and (fig|6666666.1104744.peg.3544) and unknown gene and (fig|6666666.1104744.peg.3258) and (fig|6666666.1104744.peg.3160)

345. 1-hexadecanoyl-sn-glycerol 3-phosphate O-acyltransferase (n-C16:0) (rxn08086_c0ra), EC 2.3.1.51
   Palmitoyl-ACP + H+ + 1-hexadecanoyl-sn-glycerol 3-phosphate -> ACP + 1,2-dihexadecanoyl-sn-glycerol 3-phosphate  (c0ra)
   Genes: fig|6666666.1104744.peg.1269

346. Lysophospholipase L1 (2-acylglycerophosphotidate, n-C14:1) (periplasm) (rxn08798_c0ra), EC 3.1.1.5
   1-tetradec-7-enoyl-sn-glycerol 3-phosphate + H2O -> tetradecenoate + 2 H+ + Glycerol-3-phosphate  (c0ra)
   Genes: fig|6666666.1104744.peg.3164

347. N-Methylhexanamide amidohydrolase (rxn02584_c0ra), EC 3.5.1.39
   N-Methylhexanamide + H2O <-> Methanamine + Hexanoate  (c0ra)
   Genes: fig|6666666.1104744.peg.124

348. ATP:[protein]-L-tyrosine O-phosphotransferase (receptor-type) (rxn06181_c0ra), EC 2.7.10.1, 2.7.10.2, 2.7.12.1
   Protein tyrosine + ATP <-> Protein tyrosine phosphate + ADP  (c0ra)
   Genes: fig|6666666.1104744.peg.2345

349. aminopeptidase (rxn12643_c0ra), EC 3.4.13.18
   Ala-Leu + H2O -> L-Leucine + L-Alanine  (c0ra)
   Genes: fig|6666666.1104744.peg.65 or fig|6666666.1104744.peg.469

350. Secondary_alcohol:NAD+ oxidoreductase (rxn05872_c0ra), EC 1.1.1.1
   Secondary alcohol + NAD <-> Ketone + NADH + H+  (c0ra)
   Genes: fig|6666666.1104744.peg.3437 or fig|6666666.1104744.peg.3371 or fig|6666666.1104744.peg.3680

351. FACOAL170(anteiso) (rxn05251_c0ra), EC 6.2.1.3
   fa12 + ATP + CoA -> fa12coa + PPi + AMP  (c0ra)
   Genes: fig|6666666.1104744.peg.1131 or fig|6666666.1104744.peg.945 or fig|6666666.1104744.peg.1270 or fig|6666666.1104744.peg.3146

352. Protein biosynthesis (rxn13782_c0ra)
   -> Protein biosynthesis  (c0ra)
   Genes: (fig|6666666.1104744.peg.3155) and (fig|6666666.1104744.peg.3290) and unknown gene and (fig|6666666.1104744.peg.3325) and (fig|6666666.1104744.peg.3349) and (fig|6666666.1104744.peg.47) and (fig|6666666.1104744.peg.1914) and (fig|6666666.1104744.peg.501) and (fig|6666666.1104744.peg.46) and (fig|6666666.1104744.peg.2045) and unknown gene and (fig|6666666.1104744.peg.103) and (fig|6666666.1104744.peg.3027) and (fig|6666666.1104744.peg.1795) and (fig|6666666.1104744.peg.56) and (fig|6666666.1104744.peg.52) and (fig|6666666.1104744.peg.3156) and (fig|6666666.1104744.peg.997) and (fig|6666666.1104744.peg.2689) and (fig|6666666.1104744.peg.42) and (fig|6666666.1104744.peg.68) and (fig|6666666.1104744.peg.3545) and unknown gene and (fig|6666666.1104744.peg.2306) and (fig|6666666.1104744.peg.1807) and (fig|6666666.1104744.peg.2516) and (fig|6666666.1104744.peg.3352) and unknown gene and (fig|6666666.1104744.peg.83) and (fig|6666666.1104744.peg.2858) and (fig|6666666.1104744.peg.2786) and (fig|6666666.1104744.peg.2688) and (fig|6666666.1104744.peg.2602) and (fig|6666666.1104744.peg.2378) and (fig|6666666.1104744.peg.1967) and unknown gene and (fig|6666666.1104744.peg.2034) and unknown gene and (fig|6666666.1104744.peg.62) and (fig|6666666.1104744.peg.203) and (fig|6666666.1104744.peg.1072) and (fig|6666666.1104744.peg.55) and (fig|6666666.1104744.peg.48) and (fig|6666666.1104744.peg.261) and (fig|6666666.1104744.peg.49) and (fig|6666666.1104744.peg.57) and (fig|6666666.1104744.peg.2518) and (fig|6666666.1104744.peg.2556) and (fig|6666666.1104744.peg.61) and (fig|6666666.1104744.peg.69) and (fig|6666666.1104744.peg.1073) and (fig|6666666.1104744.peg.54) and (fig|6666666.1104744.peg.58) and (fig|6666666.1104744.peg.70) and (fig|6666666.1104744.peg.2782) and (fig|6666666.1104744.peg.2670) and (fig|6666666.1104744.peg.3982) and (fig|6666666.1104744.peg.60) and (fig|6666666.1104744.peg.53) and (fig|6666666.1104744.peg.51) and (fig|6666666.1104744.peg.1650) and (fig|6666666.1104744.peg.41) and (fig|6666666.1104744.peg.2557) and (fig|6666666.1104744.peg.73) and (fig|6666666.1104744.peg.3324) and (fig|6666666.1104744.peg.50) and (fig|6666666.1104744.peg.2880) and (fig|6666666.1104744.peg.1793) and (fig|6666666.1104744.peg.71) and (fig|6666666.1104744.peg.4056) and (fig|6666666.1104744.peg.44) and (fig|6666666.1104744.peg.447) and (fig|6666666.1104744.peg.59) and unknown gene and (fig|6666666.1104744.peg.1186) and (fig|6666666.1104744.peg.2672) and (fig|6666666.1104744.peg.43)

353. fumarate reductase (rxn08527_c0ra), EC 1.3.99.1
   Menaquinol 8 + Fumarate <-> Menaquinone 8 + Succinate  (c0ra)
   Genes: unknown genes and (fig|6666666.1104744.peg.2427)

354. fumarate reductase (rxn08528_c0ra), EC 1.3.99.1
   2-Demethylmenaquinol 8 + Fumarate <-> 2-Demethylmenaquinone 8 + Succinate  (c0ra)
   Genes: unknown gene and (fig|6666666.1104744.peg.2427) and unknown genes

355. S-adenosylmethione:2-demethylmenaquinone methyltransferase (rxn10094_c0ra)
   S-Adenosyl-L-methionine + 2-Demethylmenaquinone 8 -> S-Adenosyl-homocysteine + H+ + Menaquinone 8  (c0ra)
   Genes: fig|6666666.1104744.peg.239

356. S-adenosylmethione:2-demthylmenaquinone methyltransferase (menaquinone 7) (rxn13661_c0ra)
   S-Adenosyl-homocysteine + H+ + Menaquinone 7 -> 2dmmq7 + S-Adenosyl-L-methionine  (c0ra)
   Genes: unknown gene

357. Biotin synthase (rxn08180_c0ra), EC 2.8.1.6
   S-Adenosyl-L-methionine + S + Dethiobiotin -> L-Methionine + BIOT + 5'-Deoxyadenosine + H+  (c0ra)
   Genes: fig|6666666.1104744.peg.1836

358. Methyltransferase (rxn11944_c0ra), EC 2.1.1.-
   Tetrahydropteroyltri-L-glutamate + S-Adenosyl-L-methionine -> S-Adenosyl-homocysteine + 5-Methyltetrahydropteroyltri-L-glutamate + H+  (c0ra)
   Genes: fig|6666666.1104744.peg.2632

359. 1 4 dihydroxy 2 naphthoate octaprenyltransferase (rxn05267_c0ra)
   2dmmq7 + NADH + H+ + CO2 + PPi -> 1-4-Dihydroxy-2-naphthoate + all-trans-Heptaprenyl diphosphate + NAD  (c0ra)
   Genes: unknown gene

360. O-Succinylbenzoyl-CoA 1,4-dihydroxy-2-naphthoate-lyase (rxn02898_c0ra), EC 4.1.3.36
   1-4-Dihydroxy-2-naphthoate + CoA -> Succinylbenzoyl-CoA  (c0ra)
   Genes: unknown gene

361. rxn12008 (rxn12008_c0ra), EC 2.5.1.-
   all-trans-Heptaprenyl diphosphate + Isopentenyldiphosphate -> Farnesylfarnesylgeraniol + H+ + PPi  (c0ra)
   Genes: unknown gene

362. 1-tetradec-7-enoyl-sn-glycerol 3-phosphate O-acyltransferase (n-C14:1) (rxn08085_c0ra), EC 2.3.1.51
   Tetradecenoyl-ACP + H+ + 1-tetradec-7-enoyl-sn-glycerol 3-phosphate -> ACP + 1,2-ditetradec-7-enoyl-sn-glycerol 3-phosphate  (c0ra)
   Genes: fig|6666666.1104744.peg.1269

363. 12-methyl-tridecanoyl-ACP:malonyl-[acyl-carrier-protein] C-acyltransferase (decarboxylating) (rxn05429_c0ra), EC 2.3.1.0
   12-methyl-tridecanoyl-ACP + Malonyl-acyl-carrierprotein- -> 14-methyl-3-oxo-pentadecanoyl-ACP + CO2 + ACP  (c0ra)
   Genes: (fig|6666666.1104744.peg.2093 or fig|6666666.1104744.peg.3400) and (fig|6666666.1104744.peg.3394)

364. L valine carboxy lyase 2 methylpropanamine forming (rxn01046_c0ra), EC 4.1.1.14
   L-Valine + H+ <-> Isobutylamine + CO2  (c0ra)
   Genes: fig|6666666.1104744.peg.2994

365. Lysophospholipase L2 (2-acylglycerophosphoglycerol, n-C14:1) (rxn08847_c0ra), EC 3.1.1.5
   2-Acyl-sn-glycero-3-phosphoglycerol tetradec-7-enoyl + H2O -> H+ + Glycerophosphoglycerol + tetradecenoate  (c0ra)
   Genes: fig|6666666.1104744.peg.3164

366. UDPglucosamine 4-epimerase (rxn02737_c0ra), EC 5.1.3.16
   UDP-glucosamine <-> UDP-galactosamine  (c0ra)
   Genes: fig|6666666.1104744.peg.1367 or fig|6666666.1104744.peg.3893 or fig|6666666.1104744.peg.4176 or fig|6666666.1104744.peg.334

367. dTDP 4 oxo 2 6 dideoxy D glucose 5 epimerase (rxn03816_c0ra), EC 5.1.3.-
   dTDP-4-oxo-2,6-dideoxy-alpha-D-glucose <-> dTDP-4-oxo-2,6-dideoxy-L-glucose  (c0ra)
   Genes: fig|6666666.1104744.peg.440

368. 1-octadec-7-enoyl-sn-glycerol 3-phosphate O-acyltransferase (n-C18:1) (rxn08089_c0ra), EC 2.3.1.51
   Octadecenoyl-ACP + H+ + 1-octadec-11-enoyl-sn-glycerol 3-phosphate -> ACP + 1,2-dioctadec-11-enoyl-sn-glycerol 3-phosphate  (c0ra)
   Genes: fig|6666666.1104744.peg.1269

369. ATP:erythritol 4-phosphotransferase (rxn01754_c0ra), EC 2.7.1.27
   Phycite + ATP <-> D-Erythritol 4-phosphate + ADP  (c0ra)
   Genes: fig|6666666.1104744.peg.2513

370. 3-Oxooctodecanoyl-ACP:malonyl-[acyl-carrier-protein] C-acyltransferase (decarboxylating) (rxn05460_c0ra), EC 2.3.1.0
   hexadecanoyl-acp + Malonyl-acyl-carrierprotein- -> 3-Oxooctodecanoyl-ACP + CO2 + ACP  (c0ra)
   Genes: (fig|6666666.1104744.peg.2093 or fig|6666666.1104744.peg.3400) and (fig|6666666.1104744.peg.3394)

371. rxn04132 (rxn04132_c0ra)
   5-Hydroxyisourate + H2O -> CO2 + H+ + (R)-Allantoin  (c0ra)
   Genes: unknown gene

372. ATP:viomycin O-phosphotransferase (rxn02576_c0ra), EC 2.7.1.103
   Viomycin + ATP <-> O-Phosphoviomycin + ADP + H+  (c0ra)
   Genes: fig|6666666.1104744.peg.1988

373. Se-Adenosylselenohomocysteine hydrolase (rxn03378_c0ra), EC 3.3.1.1
   Se-Adenosylselenohomocysteine + H2O <-> Selenohomocysteine + Adenosine  (c0ra)
   Genes: fig|6666666.1104744.peg.2968 or fig|6666666.1104744.peg.982

374. L-Serine hydro-lyase (adding homocysteine) (rxn03380_c0ra), EC 4.2.1.22
   L-Serine + Selenohomocysteine <-> Selenocystathionine + H2O  (c0ra)
   Genes: fig|6666666.1104744.peg.2628

375. Lysophospholipase L2 (2-acylglycerophosphoethanolamine, n-C14:1) (rxn08840_c0ra), EC 3.1.1.5
   2-Acyl-sn-glycero-3-phosphoethanolamine tetradec-7-enoyl + H2O -> H+ + Glycerophosphoethanolamine + tetradecenoate  (c0ra)
   Genes: fig|6666666.1104744.peg.3164

376. ATP:protein-L-histidine N(pi)-phosphotransferase (rxn06197_c0ra), EC 2.7.13.1
   Protein histidine + ATP <-> Protein N-pros-phosphohistidine + ADP + H+  (c0ra)
   Genes: fig|6666666.1104744.peg.1799

377. FACOAL140(ISO) (rxn05247_c0ra), EC 6.2.1.3
   fa1 + ATP + CoA -> PPi + AMP + fa1coa  (c0ra)
   Genes: fig|6666666.1104744.peg.1131 or fig|6666666.1104744.peg.945 or fig|6666666.1104744.peg.1270 or fig|6666666.1104744.peg.3146

378. 1-octadecanoyl-sn-glycerol 3-phosphate O-acyltransferase (n-C18:0) (rxn08088_c0ra), EC 2.3.1.51
   Octadecanoyl-ACP + 2 H+ + 1-octadecanoyl-sn-glycerol 3-phosphate -> ACP + 1,2-dioctadecanoyl-sn-glycerol 3-phosphate  (c0ra)
   Genes: fig|6666666.1104744.peg.1269

379. 1-hexadec-7-enoyl-sn-glycerol 3-phosphate O-acyltransferase (n-C16:1) (rxn08087_c0ra), EC 2.3.1.51
   Hexadecenoyl-ACP + 1-hexadec-9-enoyl-sn-glycerol 3-phosphate + H+ -> ACP + 1,2-dihexadec-9-enoyl-sn-glycerol 3-phosphate  (c0ra)
   Genes: fig|6666666.1104744.peg.1269

380. CDP-diacylglycerol synthetase (n-C16:1) (rxn08310_c0ra), EC 2.7.7.41
   1,2-dihexadec-9-enoyl-sn-glycerol 3-phosphate + CTP <-> PPi + H+ + CDP-1,2-dihexadec-9-enoylglycerol  (c0ra)
   Genes: fig|6666666.1104744.peg.2297

381. Phosphatidylserine syntase (n-C16:1) (rxn09209_c0ra), EC 2.7.8.8
   CDP-1,2-dihexadec-9-enoylglycerol + L-Serine -> phosphatidylserine dihexadec-9-enoyl + CMP + 2 H+  (c0ra)
   Genes: fig|6666666.1104744.peg.360

382. Phosphatidylserine decarboxylase (n-C16:1) (rxn09201_c0ra), EC 4.1.1.65
   2 H+ + phosphatidylserine dihexadec-9-enoyl <-> phosphatidylethanolamine dihexadec-9enoyl + CO2  (c0ra)
   Genes: fig|6666666.1104744.peg.358

383. diacylglycerol kinase (n-C16:1) (rxn08298_c0ra), EC 2.7.1.107
   1,2-Diacyl-sn-glycerol dihexadec-9-enoyl + ATP <-> ADP + 1,2-dihexadec-9-enoyl-sn-glycerol 3-phosphate  (c0ra)
   Genes: fig|6666666.1104744.peg.1988

384. Glycyrrhizinate glucuronosylhydrolase (rxn02755_c0ra), EC 3.2.1.128
   Glycyrrhizin + H2O <-> Enoxolone + 1,2-beta-D-Glucuronosyl-D-glucuronate  (c0ra)
   Genes: fig|6666666.1104744.peg.2833

385. rxn06750 (rxn06750_c0ra), EC 2.4.99.8
   CMP-N-acetylneuraminate + GM2 <-> GD2 + CMP + H+  (c0ra)
   Genes: fig|6666666.1104744.peg.2126

386. rxn11599 (rxn11599_c0ra), EC 3.5.2.6
   Benzylpenicilloic acid + H+ <-> Penicillin G + H2O  (c0ra)
   Genes: fig|6666666.1104744.peg.3159

387. PPTT (rxn03892_c0ra), EC 2.5.1.-, 2.5.1.33
   Isopentenyldiphosphate + pendp -> PPi + H+ + all-trans-Hexaprenyl diphosphate  (c0ra)
   Genes: fig|6666666.1104744.peg.343

388. trans-hexaprenyltranstransferase (rxn03891_c0ra), EC 2.5.1.-, 2.5.1.30
   all-trans-Hexaprenyl diphosphate + Isopentenyldiphosphate -> all-trans-Heptaprenyl diphosphate + PPi + H+  (c0ra)
   Genes: unknown gene and (fig|6666666.1104744.peg.343)

389. [Protein]-L-serine epimerase (rxn06870_c0ra), EC 5.1.1.16
   Protein serine <-> [Protein]-D-serine  (c0ra)
   Genes: fig|6666666.1104744.peg.2600

390. ADP:D-ribose-5-phosphate adenylyltransferase (rxn00773_c0ra), EC 2.7.7.35
   ADP + ribose-5-phosphate <-> Phosphate + ADPribose  (c0ra)
   Genes: fig|6666666.1104744.peg.3902 or fig|6666666.1104744.peg.895

391. FACOAL170(ISO) (rxn05252_c0ra), EC 6.2.1.3
   fa11 + ATP + CoA -> PPi + AMP + fa11coa  (c0ra)
   Genes: fig|6666666.1104744.peg.1270 or fig|6666666.1104744.peg.1131 or fig|6666666.1104744.peg.945 or fig|6666666.1104744.peg.3146

392. cyclic 2,3-diphosphoglycerate synthase (rxn02362_c0ra), EC 4.6.1.-
   ATP + DPG <-> cDPG + ADP + Phosphate + H+  (c0ra)
   Genes: fig|6666666.1104744.peg.3206

393. CMP N acetylneuraminate alpha N acetylneuraminyl 2 3 beta D galactoside alpha 2 8 N acetylneuraminyltransferase (rxn06728_c0ra), EC 2.4.99.8
   alpha-N-Acetylneuraminyl-2,3-beta-D-galactosyl-R + CMP-N-acetylneuraminate <-> alpha-N-Acetylneuraminyl-2,8-alpha-N-acetylneuraminyl-2,3-beta-D- galactosyl-R + CMP + H+  (c0ra)
   Genes: fig|6666666.1104744.peg.2126

394. Lysophospholipase L1 (2-acylglycerophosphoethanolamine, n-C18:0) (periplasm) (rxn08808_c0ra), EC 3.1.1.5
   H2O + H+ + L-2-Lysophosphatidylethanolamine -> Glycerophosphoethanolamine + ocdca  (c0ra)
   Genes: fig|6666666.1104744.peg.3164

395. D glucose 6 phosphate aldose ketose isomerase (rxn00558_c0ra), EC 5.3.1.9
   D-glucose-6-phosphate -> D-fructose-6-phosphate  (c0ra)
   Genes: fig|6666666.1104744.peg.2309 Closed in the default model.

396. S-Methyl-3-phospho-1-thio-D-glycerate phosphohydrolase (rxn03002_c0ra), EC 3.1.3.14
   S-Methyl-3-phospho-1-thio-D-glycerate + H2O <-> S-Methyl-1-thio-D-glycerate + Phosphate + H+  (c0ra)
   Genes: fig|6666666.1104744.peg.1403 or fig|6666666.1104744.peg.277

397. Lysolecithin 2,3-acylmutase (rxn02391_c0ra), EC 5.4.1.1
   3-Lysolecithin <-> 2-Lysolecithin  (c0ra)
   Genes: fig|6666666.1104744.peg.2762

398. FACOAL150(ISO) (rxn05249_c0ra), EC 6.2.1.3
   fa3 + ATP + CoA -> PPi + AMP + fa3coa  (c0ra)
   Genes: fig|6666666.1104744.peg.1270 or fig|6666666.1104744.peg.1131 or fig|6666666.1104744.peg.945 or fig|6666666.1104744.peg.3146

399. CoA glutathione NADP plus oxidoreductase disulfide forming (rxn03980_c0ra), EC 1.8.1.10
   NADP + CoA + GSH <-> CoA-glutathione + NADPH  (c0ra)
   Genes: fig|6666666.1104744.peg.1590 or fig|6666666.1104744.peg.1503

400. 3-Hydroxy-2-methylpropanoate:NAD+ oxidoreductase (rxn01480_c0ra), EC 1.1.1.31
   3-Hydroxyisobutyrate + NAD <-> 3-Oxo-2-methylpropanoate + NADH + H+  (c0ra)
   Genes: fig|6666666.1104744.peg.2092

401. Lysophospholipase L2 (2-acylglycerophosphotidate, n-C14:1) (rxn08819_c0ra), EC 3.1.1.5
   2-tetradec-7-enoyl-sn-glycerol 3-phosphate + H2O -> 2 H+ + Glycerol-3-phosphate + tetradecenoate  (c0ra)
   Genes: fig|6666666.1104744.peg.3164

402. Undecaprenyl-diphospho-N-acetylmuramoyl-(N-acetylglucosamine)- (rxn03409_c0ra), EC 6.3.1.2
   ATP + NH3 + Undecaprenyl-diphospho-N-acetylmuramoyl--N-acetylglucosamine-L-ala-D-glu-meso-2-6-diaminopimeloyl-D-ala-D-ala -> Undecaprenyl-diphospho-N-acetylmuramoyl-(N-acetylglucosamine)-L-alanyl-D-glutaminyl-meso-2,6-diaminopimeloyl-D-alanyl-D-alanine + ADP + Phosphate + H+  (c0ra)
   Genes: fig|6666666.1104744.peg.2829

403. adenylate kinase (Inorganic triphosphate) (rxn10052_c0ra)
   Triphosphate + AMP <-> ADP + PPi  (c0ra)
   Genes: fig|6666666.1104744.peg.64

404. rxn04133 (rxn04133_c0ra)
   H2O + 5-Hydroxyisourate -> Allantoin + CO2 + H+  (c0ra)
   Genes: unknown gene

405. 8-methyl-nonanoyl-ACP:malonyl-[acyl-carrier-protein] C-acyltransferase (decarboxylating) (rxn05421_c0ra), EC 2.3.1.0
   8-methyl-nonanoyl-ACP + Malonyl-acyl-carrierprotein- -> 10-methyl-3-oxo-undecanoyl-ACP + CO2 + ACP  (c0ra)
   Genes: (fig|6666666.1104744.peg.2093 or fig|6666666.1104744.peg.3400) and (fig|6666666.1104744.peg.3394)

406. hydrogen peroxide reductase (thioredoxin) (rxn09296_c0ra), EC 1.11.1.-
   H2O2 + trdrd -> 2 H2O + trdox  (c0ra)
   Genes: fig|6666666.1104744.peg.3430

407. FADH2 NAD plus oxidoreductase (rxn08458_c0ra), EC 1.5.1.37
   NADH + FAD + 2 H+ <-> NAD + FADH2  (c0ra)
   Genes: fig|6666666.1104744.peg.1355

408. palmitoyl-1-acylglycerol-3-phosphate O-acyltransferase (rxn10211_c0ra), EC 2.3.1.51
   Palmitoyl-CoA + 1-hexadecanoyl-sn-glycerol 3-phosphate -> CoA + 1,2-dihexadecanoyl-sn-glycerol 3-phosphate  (c0ra)
   Genes: fig|6666666.1104744.peg.1269

409. 2 dehydropantoate formaldehyde lyase 3 methyl 2 oxobutanoate forming (rxn00905_c0ra), EC 2.1.2.11, 4.1.2.12
   2-Dehydropantoate <-> Formaldehyde + 3-Methyl-2-oxobutanoate  (c0ra)
   Genes: fig|6666666.1104744.peg.291

410. formaldehyde:NAD+ oxidoreductase (mycothiol-formylating) (rxn03618_c0ra), EC 1.2.1.-, 1.2.1.66
   Formaldehyde + Mycothiol + NAD <-> S-Formylmycothiol + NADH + H+  (c0ra)
   Genes: fig|6666666.1104744.peg.2404

411. 10-methyl-undecanoyl-ACP:malonyl-[acyl-carrier-protein] C-acyltransferase (decarboxylating) (rxn05425_c0ra), EC 2.3.1.0
   10-methyl-undecanoyl-ACP + Malonyl-acyl-carrierprotein- -> 12-methyl-3-oxo-tridecanoyl-ACP + CO2 + ACP  (c0ra)
   Genes: (fig|6666666.1104744.peg.2093 or fig|6666666.1104744.peg.3400) and (fig|6666666.1104744.peg.3394)

412. TECA4S (rxn10197_c0ra)
   30 UDP-glucose + H2O + 30 UDP-N-acetyl-D-galactosamine -> tcam + 30 UMP + 30 H+ + 30 UDP  (c0ra)
   Genes: unknown gene

413. stearoyl-UDP-glucosyltransferase (monoglucosyl) (rxn10282_c0ra)
   1,2-Diacyl-sn-glycerol dioctadecanoyl + UDP-glucose -> UDP + Monoglucosyl-1,2 distearoylglycerol  (c0ra)
   Genes: unknown gene

414. stearoyl-UDP-glucosyltransferase (diglucosyl) (rxn10273_c0ra)
   Monoglucosyl-1,2 distearoylglycerol + UDP-glucose -> Diglucosyl-1,2 distearoylglycerol + UDP  (c0ra)
   Genes: unknown gene

415. stearoyl-lipoteichoic acid synthesis (n=24), linked, unsubstituted (rxn10291_c0ra), EC 2.7.8.12
   Diglucosyl-1,2 distearoylglycerol + 24 CDPglycerol -> 24 H+ + Stearoyllipoteichoic acid (n=24), linked, unsubstituted + 24 CMP  (c0ra)
   Genes: unknown gene

416. stearoyl-lipoteichoic acid synthesis (n=24), linked, N-acetylglucosamine substituted (rxn10309_c0ra), EC 2.7.8.-
   Stearoyllipoteichoic acid (n=24), linked, unsubstituted + 24 UDP-N-acetylglucosamine -> Stearoyllipoteichoic acid (n=24), linked, N-acetyl-D-glucosamine + 24 UDP  (c0ra)
   Genes: unknown gene

417. stearoyl-lipoteichoic acid synthesis (n=24), linked, glucose substituted (rxn10300_c0ra), EC 2.4.1.52
   24 UDP-glucose + Stearoyllipoteichoic acid (n=24), linked, unsubstituted -> Stearoyllipoteichoic acid (n=24), linked, glucose substituted + 24 UDP  (c0ra)
   Genes: unknown gene

418. stearoyl-lipoteichoic acid synthesis (n=24), unlinked, D-alanine substituted (rxn10318_c0ra)
   24 ATP + 24 D-Alanine + Stearoyllipoteichoic acid (n=24), linked, unsubstituted -> Stearoyllipoteichoic acid (n=24), linked, D-alanine substituted + 48 H+ + 24 AMP + 24 PPi  (c0ra)
   Genes: unknown gene

419. anteisoheptadecanoyl-UDP-glucosyltransferase (monoglucosyl) (rxn10284_c0ra)
   1,2-Dianteisoheptadecanoyl-sn-glycerol + UDP-glucose -> Monoglucosyl-1,2 dianteisoheptadecanoylglycerol + UDP  (c0ra)
   Genes: unknown gene

420. anteisoheptadecanoyl-UDP-glucosyltransferase (diglucosyl) (rxn10275_c0ra)
   UDP-glucose + Monoglucosyl-1,2 dianteisoheptadecanoylglycerol -> Diglucosyl-1,2 dianteisoheptadecanoylglycerol + UDP  (c0ra)
   Genes: unknown gene

421. anteisoheptadecanoyl-lipoteichoic acid synthesis (n=24), linked, unsubstituted (rxn10293_c0ra), EC 2.7.8.12
   24 CDPglycerol + Diglucosyl-1,2 dianteisoheptadecanoylglycerol -> 24 CMP + 24 H+ + Anteisoheptadecanoyllipoteichoic acid (n=24), linked, unsubstituted  (c0ra)
   Genes: unknown gene

422. anteisoheptadecanoyl-lipoteichoic acid synthesis (n=24), linked, N-acetylglucosamine substituted (rxn10311_c0ra), EC 2.7.8.-
   Anteisoheptadecanoyllipoteichoic acid (n=24), linked, unsubstituted + 24 UDP-N-acetylglucosamine -> Anteisoheptadecanoyllipoteichoic acid (n=24), linked, N-acetyl-D-glucosamine + 24 UDP  (c0ra)
   Genes: unknown gene

423. anteisoheptadecanoyl-lipoteichoic acid synthesis (n=24), linked, glucose substituted (rxn10302_c0ra), EC 2.4.1.52
   24 UDP-glucose + Anteisoheptadecanoyllipoteichoic acid (n=24), linked, unsubstituted -> Anteisoheptadecanoyllipoteichoic acid (n=24), linked, glucose substituted + 24 UDP  (c0ra)
   Genes: unknown gene

424. anteisoheptadecanoyl-lipoteichoic acid synthesis (n=24), unlinked, D-alanine substituted (rxn10320_c0ra)
   24 ATP + 24 D-Alanine + Anteisoheptadecanoyllipoteichoic acid (n=24), linked, unsubstituted -> Anteisoheptadecanoyllipoteichoic acid (n=24), linked, D-alanine substituted + 48 H+ + 24 AMP + 24 PPi  (c0ra)
   Genes: unknown gene

425. 2-octaprenyl-6-methoxyphenol hydroxylase (rxn12224_c0ra)
   2-Octaprenyl-6-methoxyphenol + O2 -> H2O + 2-Octaprenyl-6-methoxy-1,4-benzoquinone  (c0ra)
   Genes: unknown gene

426. Branched chain acyl CoA dehydrogenase (rxn02270_c0ra), EC 1.3.99.12
   FADH2 + Tiglyl-CoA -> FAD + 2-Methylbutyryl-CoA + H+  (c0ra)
   Genes: unknown gene

427. CDP-glycerol:poly(glycerophosphate) glycerophosphotransferase (rxn10192_c0ra), EC 2.7.8.12
   N-Acetyl-beta-D-mannosaminyl-1,4-N-acetyl-D- glucosaminyldiphosphoundecaprenol + 45 CDPglycerol -> 45 CMP + Prenol-45n teichoic acid + 45 H+  (c0ra)
   Genes: unknown gene

428. D-alanine-poly(phosphoribitol) ligase (rxn10191_c0ra), EC 6.1.1.13
   Prenol-45n teichoic acid + 45 ATP + 45 D-Alanine -> 45 AMP + 45 PPi + Prenol-45n teichoic acid-alanine substituted + 90 H+  (c0ra)
   Genes: unknown gene

429. Poly(glycerol-phosphate) alpha-glucosyltransferase (rxn10193_c0ra), EC 2.4.1.52
   45 UDP-glucose + Prenol-45n teichoic acid -> 45 UDP + Prenol-45n teichoic acid-glucose substituted  (c0ra)
   Genes: unknown gene

430. Adenosine 3 5 bisphosphate 3 phosphohydrolase (rxn00137_c0ra), EC 3.1.3.7
   Adenosine 3-5-bisphosphate + H2O -> Phosphate + AMP  (c0ra)
   Genes: unknown gene

431. 2-octaprenylphenol hydroxylase (rxn12225_c0ra)
   2 2-Octaprenylphenol + O2 -> 2 2-Octaprenyl-6-hydroxyphenol  (c0ra)
   Genes: unknown gene

432. isoheptadecanoyl-UDP-glucosyltransferase (monoglucosyl) (rxn10283_c0ra)
   1,2-Diisoheptadecanoyl-sn-glycerol + UDP-glucose -> Monoglucosyl-1,2 diisoheptadecanoylglycerol + UDP  (c0ra)
   Genes: unknown gene

433. isoheptadecanoyl-UDP-glucosyltransferase (diglucosyl) (rxn10274_c0ra)
   UDP-glucose + Monoglucosyl-1,2 diisoheptadecanoylglycerol -> Diglucosyl-1,2 diisoheptadecanoylglycerol + UDP  (c0ra)
   Genes: unknown gene

434. isoheptadecanoyl-lipoteichoic acid synthesis (n=24), linked, unsubstituted (rxn10292_c0ra), EC 2.7.8.12
   Diglucosyl-1,2 diisoheptadecanoylglycerol + 24 CDPglycerol -> 24 H+ + 24 CMP + Isoheptadecanoyllipoteichoic acid (n=24), linked, unsubstituted  (c0ra)
   Genes: unknown gene

435. isoheptadecanoyl-lipoteichoic acid synthesis (n=24), linked, N-acetylglucosamine substituted (rxn10310_c0ra), EC 2.7.8.-
   Isoheptadecanoyllipoteichoic acid (n=24), linked, unsubstituted + 24 UDP-N-acetylglucosamine -> Isoheptadecanoyllipoteichoic acid (n=24), linked, N-acetyl-D-glucosamine + 24 UDP  (c0ra)
   Genes: unknown gene

436. isoheptadecanoyl-lipoteichoic acid synthesis (n=24), unlinked, D-alanine substituted (rxn10319_c0ra)
   Isoheptadecanoyllipoteichoic acid (n=24), linked, unsubstituted + 24 D-Alanine + 24 ATP -> Isoheptadecanoyllipoteichoic acid (n=24), linked, D-alanine substituted + 24 PPi + 24 AMP + 48 H+  (c0ra)
   Genes: unknown gene

437. isoheptadecanoyl-lipoteichoic acid synthesis (n=24), linked, glucose substituted (rxn10301_c0ra), EC 2.4.1.52
   24 UDP-glucose + Isoheptadecanoyllipoteichoic acid (n=24), linked, unsubstituted -> Isoheptadecanoyllipoteichoic acid (n=24), linked, glucose substituted + 24 UDP  (c0ra)
   Genes: unknown gene